Arginine and proline metabolism in an organism or community that the file does not name
Subsystem of EColiCore2 (ECC2) (marco-corrao/iCH360_paper), a genome-scale metabolic model of an organism or community that the file does not name. It holds 12 reactions.
The model file names no subsystems; reactions are grouped by the subsystem or pathway that their identifiers have in BiGG, VMH, KEGG or MetaCyc, so a group may be only a fragment of its pathway.

1. Acetylornithine deacetylase, EC 3.5.1.14, 3.5.1.16
   N2-Acetyl-L-ornithine + H2O -> Acetate + Ornithine  (cytosol)

2. Ornithine carbamoyltransferase, EC 2.1.3.3
   Carbamoylphosphate + Ornithine <-> L-Citrulline + H+ + Phosphate  (cytosol)

3. Argininosuccinate synthase, EC 6.3.4.5
   L-Aspartate + ATP + L-Citrulline -> AMP + N(omega)-(L-Arginino)succinate + H+ + Diphosphate  (cytosol)

4. Argininosuccinate lyase, EC 4.3.2.1
   N(omega)-(L-Arginino)succinate <-> L-Arginine + Fumarate  (cytosol)

5. Acetylornithine transaminase, EC 2.6.1.11
   N2-Acetyl-L-ornithine + 2-Oxoglutarate <-> N-Acetyl-L-glutamate5-semialdehyde + L-Glutamate  (cytosol)

6. N-acetyl-g-glutamyl-phosphate reductase, EC 1.2.1.38
   N-Acetyl-L-glutamate5-semialdehyde + Nicotinamideadeninedinucleotidephosphate + Phosphate <-> N-Acetyl-L-glutamyl5-phosphate + H+ + Nicotinamideadeninedinucleotidephosphate-reduced  (cytosol)

7. Glutamate-5-semialdehyde dehydrogenase, EC 1.2.1.41
   L-Glutamate5-phosphate + H+ + Nicotinamideadeninedinucleotidephosphate-reduced -> L-Glutamate5-semialdehyde + Nicotinamideadeninedinucleotidephosphate + Phosphate  (cytosol)

8. L-glutamate 5-semialdehyde dehydratase (spontaneous)
   L-Glutamate5-semialdehyde -> 1-Pyrroline-5-carboxylate + H+ + H2O  (cytosol)

9. Pyrroline-5-carboxylate reductase, EC 1.5.1.2
   1-Pyrroline-5-carboxylate + 2 H+ + Nicotinamideadeninedinucleotidephosphate-reduced -> Nicotinamideadeninedinucleotidephosphate + L-Proline  (cytosol)

10. N-acetylglutamate synthase, EC 2.3.1.1
   Acetyl-CoA + L-Glutamate -> N-Acetyl-L-glutamate + CoenzymeA + H+  (cytosol)

11. Acetylglutamate kinase, EC 2.7.2.8
   N-Acetyl-L-glutamate + ATP -> N-Acetyl-L-glutamyl5-phosphate + ADP  (cytosol)

12. Glutamate 5-kinase, EC 2.7.2.11
   ATP + L-Glutamate -> ADP + L-Glutamate5-phosphate  (cytosol)